One subsystem of B_eggerthii (behzadk/ParaGEM), a genome-scale metabolic model of an organism or community that the file does not name: 16 reactions and 9 genes.
The model file names no subsystems; reactions are grouped by the subsystem or pathway that their identifiers have in BiGG, VMH, KEGG or MetaCyc, so a group may be only a fragment of its pathway.

reaction | equation | compartment | EC | gene rule | PMID
Acetyl-CoA C-acyltransferase (octanoyl-CoA) (r) | Acetyl-CoA + Octanoyl-CoA (n-C8:0CoA) <-> 3-Oxodecanoyl-CoA + CoA | cytosol | 2.3.1.9 | - | -
Acetyl-CoA carboxylase | Acetyl-CoA + ATP + Bicarbonate -> ADP + H+ + Malonyl-CoA + Phosphate | cytosol | 6.4.1.2 | - | -
Malonyl-CoA-ACP transacylase | Acyl carrier protein + Malonyl-CoA <-> CoA + Malonyl-[acyl-carrier protein] | cytosol | 2.3.1.86 | EEC53074_1 or (EEC52436_1 and EEC53074_1) | -
Beta-ketoacyl-ACP synthase | Acetyl-ACP + H+ + Malonyl-[acyl-carrier protein] -> Acyl carrier protein + Acetoacetyl-ACP + CO2 | cytosol | 2.3.1.86 | EEC52435_1 or EEC55639_1 or (EEC52435_1 and EEC55639_1) | -
Acetyl-CoA ACP transacylase | Acyl carrier protein + Acetyl-CoA <-> Acetyl-ACP + CoA | cytosol | 2.3.1.86 | EEC52435_1 or EEC55639_1 or (EEC52436_1 and EEC55398_1) | -
Beta-ketoacyl-ACP synthase (2) | Acetyl-CoA + H+ + Malonyl-[acyl-carrier protein] -> Acetoacetyl-ACP + CO2 + CoA | cytosol | 2.3.1.180 | EEC52435_1 or EEC55398_1 or EEC55639_1 or (EEC52435_1 and EEC55639_1) | -
3-hydroxy-myristoyl-ACP synthesis | Dodecanoyl-ACP (n-C12:0ACP) + 2 H+ + Malonyl-[acyl-carrier protein] + NADPH -> (R)-3-Hydroxytetradecanoyl-[acyl-carrier protein] + Acyl carrier protein + CO2 + NADP+ | cytosol | - | (EEC52435_1 and EEC55551_1) or (EEC52435_1 and EEC54165_1 and EEC55639_1) or (EEC52435_1 and EEC55043_1 and EEC55639_1) | -
Malonyl-ACP decarboxylase | H+ + Malonyl-[acyl-carrier protein] -> Acetyl-ACP + CO2 | cytosol | 4.1.1.87 | EEC52435_1 or EEC55639_1 | -
Acyl-CoA dehydrogenase (butanoyl-CoA) | Butanoyl-CoA + FAD <-> Crotonoyl-CoA + FADH2 | cytosol | 1.3.99.3 | EEC53872_1 | -
Acyl-CoA dehydrogenase (hexanoyl-CoA) | FAD + Hexanoyl-CoA (n-C6:0CoA) <-> FADH2 + Trans-Hex-2-enoyl-CoA | cytosol | 1.3.99.3 | EEC53872_1 | -
Acyl-CoA dehydrogenase (decanoyl-CoA) | Decanoyl-CoA (n-C10:0CoA) + FAD <-> Trans-Dec-2-enoyl-CoA + FADH2 | cytosol | 1.3.99.3 | EEC53872_1 | -
Acyl-CoA dehydrogenase (tetradecanoyl-CoA) | FAD + Tetradecanoyl-CoA (n-C14:0CoA) <-> FADH2 + Trans-Tetradec-2-enoyl-CoA | cytosol | 1.3.99.3 | EEC53872_1 | -
3-cis-2-trans-enoyl-CoA isomerase | Tetradecenoyl-CoA (n-C14:1CoA) <-> Trans-Tetradec-2-enoyl-CoA | cytosol | 5.3.3.8 | - | -
Acyl-CoA dehydrogenase (hexadecanoyl-CoA) | FAD + Palmitoyl-CoA (n-C16:0CoA) <-> FADH2 + Trans-Hexadec-2-enoyl-CoA | cytosol | 1.3.99.3 | EEC53872_1 | -
Acyl-CoA dehydrogenase (octadecanoyl-CoA) | FAD + Stearoyl-CoA (n-C18:0CoA) <-> FADH2 + Trans-Octadec-2-enoyl-CoA | cytosol | - | EEC53872_1 | -
3-cis-2-trans-enoyl-CoA isomerase | Octadecenoyl-CoA (n-C18:1CoA) <-> Trans-Octadec-2-enoyl-CoA | cytosol | 5.3.3.8 | - | -

Subsystem: Membrane Lipid Metabolism